Metabolic pathways - Mycobacteroides abscessus subsp. massiliense GO 06 (part 6 of 8)
KEGG pathway mmv01100
Organism: Mycobacteroides abscessus subsp. massiliense GO 06 (Prokaryotes > Bacteria > Actinomycetota > Mycobacteroides)
Genes are placed on KEGG's reference pathway by orthology. The organism may not use every step.

Further reactions
L-Serine <=> Pyruvate. L-Serine <=> Pyruvate + Ammonia (R00220, EC 4.3.1.19). Catalysed by threonine dehydratase: MYCMA_0639, MYCMA_1468.
3-Aminopropanal <=> beta-Alanine. 3-Aminopropanal + NAD+ + H2O <=> beta-Alanine + NADH + H+ (R00904, EC 1.2.1.3). Catalysed by aldehyde dehydrogenase (NAD+): MYCMA_0653, MYCMA_2484, MYCMA_2541.
L-Aspartate <=> (2S)-2-Nitrobutanedioate. L-Aspartate + 3 NADPH + 3 H+ + 3 Oxygen <=> (2S)-2-Nitrobutanedioate + 3 NADP+ + 4 H2O (R12907, EC 1.14.13.248). Catalysed by L-aspartate N-monooxygenase (nitrosuccinate-forming): MYCMA_13450.
(2S)-2-Nitrobutanedioate <=> Nitrite. (2S)-2-Nitrobutanedioate <=> Fumarate + Nitrite (R12947, EC 4.3.99.5). Catalysed by nitrosuccinate lyase: MYCMA_0155.
8-Amino-7-(carboxyamino)nonanoate <=> Dethiobiotin. 8-Amino-7-(carboxyamino)nonanoate + ATP <=> Dethiobiotin + ADP + Orthophosphate (R12934, EC 6.3.3.3). Catalysed by dethiobiotin synthetase: MYCMA_1463.
1D-myo-Inositol 3-phosphate <=> myo-Inositol. 1D-myo-Inositol 3-phosphate + H2O <=> myo-Inositol + Orthophosphate (R01187, EC 3.1.3.25). Catalysed by myo-inositol-1(or 4)-monophosphatase: MYCMA_1447, MYCMA_1658.
L-Arginine <=> Agmatine. L-Arginine <=> Agmatine + CO2 (R00566, EC 4.1.1.19). Catalysed by arginine decarboxylase: MYCMA_1365.
N4-Acetylaminobutanal <=> 4-Acetamidobutanoate. N4-Acetylaminobutanal + NAD+ + H2O <=> 4-Acetamidobutanoate + NADH + H+ (R05050, EC 1.2.1.3). Catalysed by aldehyde dehydrogenase (NAD+): MYCMA_0653, MYCMA_2484, MYCMA_2541.
gamma-L-Glutamylputrescine <=> gamma-Glutamyl-gamma-aminobutyraldehyde. gamma-L-Glutamylputrescine + H2O + Oxygen <=> gamma-Glutamyl-gamma-aminobutyraldehyde + Ammonia + Hydrogen peroxide (R07415, EC 1.4.3.-). Catalysed by gamma-glutamylputrescine oxidase: MYCMA_1228.
2-Oxo-2,3-dihydrofuran-5-acetate <=> 3-Oxoadipate. 2-Oxo-2,3-dihydrofuran-5-acetate + H2O <=> 3-Oxoadipate (R02991, EC 3.1.1.24). Catalysed by 3-oxoadipate enol-lactonase: MYCMA_0182.
1-Acyl-sn-glycerol 3-phosphate <=> Phosphatidate. Phosphatidate + CoA <=> 1-Acyl-sn-glycerol 3-phosphate + Acyl-CoA (R02241, EC 2.3.1.51). Catalysed by 1-acyl-sn-glycerol-3-phosphate acyltransferase: MYCMA_1040.
1,2-Diacyl-sn-glycerol <=> Triacylglycerol. Triacylglycerol + CoA <=> 1,2-Diacyl-sn-glycerol + Acyl-CoA (R02251, EC 2.3.1.20). Catalysed by wax synthase / diacylglycerol O-acyltransferase: MYCMA_0248, MYCMA_03705, MYCMA_0993, MYCMA_1951, MYCMA_2205; diacylglycerol O-acyltransferase / trehalose O-mycolyltransferase / mycolyltransferase Ag85: MYCMA_0104, MYCMA_0105, MYCMA_0106, MYCMA_0865.
Monodechloroaminopyrrolnitrin <=> Aminopyrrolnitrin. Monodechloroaminopyrrolnitrin + FADH2 + Cl- + Oxygen + H+ <=> Aminopyrrolnitrin + FAD + 2 H2O (R11106, EC 1.14.19.-). Catalysed by tetracycline 7-halogenase / FADH2 O2-dependent halogenase: MYCMA_09365.
2,5-Dioxopentanoate <=> 2-Oxoglutarate. 2,5-Dioxopentanoate + NADP+ + H2O <=> 2-Oxoglutarate + NADPH + H+ (R00264, EC 1.2.1.3). Catalysed by aldehyde dehydrogenase (NAD+): MYCMA_0653, MYCMA_2484, MYCMA_2541.
1-Acylglycerol <=> Glycerol. 1-Acylglycerol + H2O <=> Glycerol + Fatty acid (R01351, EC 3.1.1.23). Catalysed by acylglycerol lipase: MYCMA_2517.
alpha-D-Glucose 6-phosphate <=> D-Glucose 1-phosphate. D-Glucose 1-phosphate <=> alpha-D-Glucose 6-phosphate (R00959, EC 5.4.2.2). Catalysed by phosphoglucomutase: MYCMA_1900.
Benzyl alcohol <=> Benzaldehyde. Benzyl alcohol + NAD+ <=> Benzaldehyde + NADH + H+ (R01763, EC 1.1.1.90). Catalysed by aryl-alcohol dehydrogenase: MYCMA_2438.
L-Arogenate <=> L-Phenylalanine. L-Arogenate <=> L-Phenylalanine + H2O + CO2 (R00691, EC 4.2.1.51). Catalysed by prephenate dehydratase: MYCMA_0079.
L-Glutamate 5-semialdehyde <=> L-Glutamate. L-Glutamate 5-semialdehyde + NADP+ + H2O <=> L-Glutamate + NADPH + H+ (R13148, EC 1.2.1.88). Catalysed by 1-pyrroline-5-carboxylate dehydrogenase: MYCMA_0701.
O-Acetyl-L-serine + Hydrogen sulfide <=> L-Cysteine. O-Acetyl-L-serine + Hydrogen sulfide <=> L-Cysteine + Acetate (R00897, EC 2.5.1.47). Catalysed by cysteine synthase: MYCMA_0208.
Betaine aldehyde <=> Betaine. Betaine aldehyde + NAD+ + H2O <=> Betaine + NADH + 2 H+ (R02565, EC 1.2.1.8). Catalysed by betaine-aldehyde dehydrogenase: MYCMA_0418, MYCMA_1834, MYCMA_2337.
Betaine aldehyde <=> Betaine. Betaine aldehyde + NADP+ + H2O <=> Betaine + NADPH + 2 H+ (R02566, EC 1.2.1.8). Catalysed by betaine-aldehyde dehydrogenase: MYCMA_0418, MYCMA_1834, MYCMA_2337.
Nitrite <=> Ammonia. Ammonia + 3 NAD+ + 2 H2O <=> Nitrite + 3 NADH + 3 H+ (R00787, EC 1.7.1.15). Catalysed by nitrite reductase (NADH) large subunit: MYCMA_1937; nitrite reductase (NADH) small subunit: MYCMA_05990.
D-Arginine <=> 5-Guanidino-2-oxopentanoate. D-Arginine + Acceptor + H2O <=> 5-Guanidino-2-oxopentanoate + Ammonia + Reduced acceptor (R11018, EC 1.4.99.6). Catalysed by D-arginine dehydrogenase: MYCMA_03130.
Hexadecanoic acid <=> Palmitoyl-CoA. ATP + Hexadecanoic acid + CoA <=> AMP + Palmitoyl-CoA + Diphosphate (R01280, EC 6.2.1.3). Catalysed by long-chain-fatty-acid---CoA ligase: MYCMA_1037.
Ubiquinone + NADH + H+ => Ubiquinol + NAD+. Ubiquinone + NADH + H+ + 4 H+ <=> Ubiquinol + NAD+ + 4 H+ (R11945, EC 7.1.1.2). Catalysed by NADH-quinone oxidoreductase subunit E: MYCMA_1124; NADH-quinone oxidoreductase subunit F: MYCMA_1125; NADH-quinone oxidoreductase subunit G: MYCMA_1126; NADH-quinone oxidoreductase subunit H: MYCMA_1127; NADH-quinone oxidoreductase subunit I: MYCMA_1128; NADH-quinone oxidoreductase subunit J: MYCMA_1129; NADH-quinone oxidoreductase subunit K: MYCMA_09645; NADH-quinone oxidoreductase subunit L: MYCMA_1130; NADH-quinone oxidoreductase subunit M: MYCMA_1131; NADH-quinone oxidoreductase subunit N: MYCMA_1132.
D-Ribose 5-phosphate <=> 5-Phospho-alpha-D-ribose 1-diphosphate. ATP + D-Ribose 5-phosphate <=> AMP + 5-Phospho-alpha-D-ribose 1-diphosphate (R01049, EC 2.7.6.1). Catalysed by ribose-phosphate pyrophosphokinase: MYCMA_0610.
D-Ribose 5-phosphate + D-Glyceraldehyde 3-phosphate + L-Glutamine <=> Pyridoxal phosphate. D-Ribose 5-phosphate + D-Glyceraldehyde 3-phosphate + L-Glutamine <=> Pyridoxal phosphate + L-Glutamate + 3 H2O + Orthophosphate (R10089, EC 4.3.3.6). Catalysed by pyridoxal 5'-phosphate synthase pdxS subunit: MYCMA_1601; pyridoxal 5'-phosphate synthase pdxT subunit: MYCMA_1599.
2-Oxoadipate <=> Glutaryl-CoA. 2-Oxoadipate + CoA + NAD+ <=> Glutaryl-CoA + CO2 + NADH + H+ (R01933, EC 1.2.1.-). Catalysed by dihydrolipoyl dehydrogenase: MYCMA_2301.
2-Heptyl-3-hydroxy-quinolone <=> N-Octanoylanthranilate. 2-Heptyl-3-hydroxy-quinolone + Oxygen <=> N-Octanoylanthranilate + CO (R13727, EC 1.13.11.-). Catalysed by 2-heptyl-3-hydroxy-4(1H)-quinolone dioxygenase: MYCMA_03335.
Malonyl-[acyl-carrier protein] + Hexadecanoyl-[acp] <=> 3-Oxostearoyl-[acp]. Hexadecanoyl-[acp] + Malonyl-[acyl-carrier protein] <=> 3-Oxostearoyl-[acp] + Acyl-carrier protein + CO2 (R07762, EC 2.3.1.179, 2.3.1.-). Catalysed by 3-oxoacyl-[acyl-carrier-protein] synthase II: MYCMA_09720, MYCMA_1062; fatty acid synthase, bacteria type: MYCMA_0826.
3-Oxostearoyl-[acp] <=> (3R)-3-Hydroxyoctadecanoyl-[acyl-carrier protein]. 3-Oxostearoyl-[acp] + NADPH + H+ <=> (3R)-3-Hydroxyoctadecanoyl-[acyl-carrier protein] + NADP+ (R07763, EC 1.1.1.100, 2.3.1.-). Catalysed by 3-oxoacyl-[acyl-carrier protein] reductase: MYCMA_0307, MYCMA_0502, MYCMA_1064, MYCMA_12205, fabG; fatty acid synthase, bacteria type: MYCMA_0826.
(3R)-3-Hydroxyoctadecanoyl-[acyl-carrier protein] <=> (2E)-Octadecenoyl-[acp]. (3R)-3-Hydroxyoctadecanoyl-[acyl-carrier protein] <=> (2E)-Octadecenoyl-[acp] + H2O (R07764, EC 2.3.1.-). Catalysed by fatty acid synthase, bacteria type: MYCMA_0826.
(2E)-Octadecenoyl-[acp] <=> Octadecanoyl-[acyl-carrier protein]. (2E)-Octadecenoyl-[acp] + NADH + H+ <=> Octadecanoyl-[acyl-carrier protein] + NAD+ (R07765, EC 1.3.1.9, 2.3.1.-). Catalysed by enoyl-[acyl-carrier protein] reductase II: MYCMA_2224; fatty acid synthase, bacteria type: MYCMA_0826.
Retinol <=> Retinal. Retinol + NAD+ <=> Retinal + NADH + H+ (R02124, EC 1.1.1.1). Catalysed by S-(hydroxymethyl)glutathione dehydrogenase / alcohol dehydrogenase: MYCMA_2521; alcohol dehydrogenase, propanol-preferring: MYCMA_08665.
CoA <=> Acyl-carrier protein. CoA + Apo-[acyl-carrier protein] <=> Adenosine 3',5'-bisphosphate + Acyl-carrier protein (R01625, EC 2.7.8.7). Catalysed by holo-[acyl-carrier protein] synthase: MYCMA_0827; enterobactin synthetase component D / holo-[acyl-carrier protein] synthase: MYCMA_07115.
Pantetheine 4'-phosphate <=> Dephospho-CoA. Dephospho-CoA + H2O <=> Pantetheine 4'-phosphate + AMP (R03036, EC 3.6.1.9). Catalysed by nucleoside triphosphate diphosphatase: MYCMA_0615.
Hexadecanoyl-[acp] <=> Hexadecenoyl-[acyl-carrier protein]. Hexadecanoyl-[acp] + 2 Reduced ferredoxin + Oxygen + 2 H+ <=> Hexadecenoyl-[acyl-carrier protein] + 2 Oxidized ferredoxin + 2 H2O (R08161, EC 1.14.19.2). Catalysed by acyl-[acyl-carrier protein] desaturase: MYCMA_0401, MYCMA_1137, MYCMA_1376, MYCMA_1850, MYCMA_2444; acyl-[acyl-carrier protein] desaturase: MYCMA_0664.
Hexadecanoyl-[acp] <=> Palmitoyl-CoA. Hexadecanoyl-[acp] + CoA <=> Palmitoyl-CoA + Acyl-carrier protein (R10700, EC 2.3.1.-). Catalysed by fatty acid synthase, bacteria type: MYCMA_0826.
Acetoacetyl-CoA <=> Acetoacetate. ATP + Acetoacetate + CoA <=> AMP + Diphosphate + Acetoacetyl-CoA (R01357, EC 6.2.1.16). Catalysed by acetoacetyl-CoA synthetase: MYCMA_04105.
Acetoacetyl-CoA <=> (S)-3-Hydroxybutanoyl-CoA. (S)-3-Hydroxybutanoyl-CoA + NADP+ <=> Acetoacetyl-CoA + NADPH + H+ (R01976, EC 1.1.1.157). Catalysed by 3-hydroxybutyryl-CoA dehydrogenase: MYCMA_0402, MYCMA_2279.
(S)-3-Hydroxybutanoyl-CoA <=> (R)-3-Hydroxybutanoyl-CoA (R03276, EC 5.1.2.3). Catalysed by 3-hydroxyacyl-CoA dehydrogenase / enoyl-CoA hydratase / 3-hydroxybutyryl-CoA epimerase: MYCMA_0437.
3-Oxopropanoate <=> beta-Alanine. beta-Alanine + 2-Oxoglutarate <=> 3-Oxopropanoate + L-Glutamate (R00908, EC 2.6.1.19, 2.6.1.55). Catalysed by 4-aminobutyrate aminotransferase: MYCMA_2454; 4-aminobutyrate aminotransferase / (S)-3-amino-2-methylpropionate transaminase / 5-aminovalerate transaminase: MYCMA_0422, MYCMA_2340; taurine---2-oxoglutarate transaminase: MYCMA_0928.
Propanoyl-CoA <=> Propanoyl phosphate. Propanoyl-CoA + Orthophosphate <=> Propanoyl phosphate + CoA (R00921, EC 2.3.1.8). Catalysed by phosphate acetyltransferase: MYCMA_2353.
Propanoyl-CoA <=> 2-Methylacetoacetyl-CoA. Propanoyl-CoA + Acetyl-CoA <=> CoA + 2-Methylacetoacetyl-CoA (R00927, EC 2.3.1.16). Catalysed by acetyl-CoA acyltransferase: MYCMA_0309, MYCMA_0318, MYCMA_0532, MYCMA_0962, MYCMA_13235, MYCMA_1903.
Propanoyl-CoA <=> Enzyme N6-(S-propyldihydrolipoyl)lysine. Propanoyl-CoA + Enzyme N6-(dihydrolipoyl)lysine <=> CoA + Enzyme N6-(S-propyldihydrolipoyl)lysine (R10998, EC 2.3.1.168). Catalysed by 2-oxoisovalerate dehydrogenase E2 component (dihydrolipoyl transacylase): MYCMA_2660.
2,5-Dichloro-4-oxohex-2-enedioate <=> 2,5-Dichloro-carboxymethylenebut-2-en-4-olide. 2,5-Dichloro-carboxymethylenebut-2-en-4-olide + H2O <=> 2,5-Dichloro-4-oxohex-2-enedioate (R06835, EC 3.1.1.45). Catalysed by carboxymethylenebutenolidase: MYCMA_05765, MYCMA_06730, MYCMA_1746.
L-Glutamate <=> L-Glutamine. L-Glutamine + H2O <=> L-Glutamate + Ammonia (R00256, EC 3.5.1.2, 6.3.5.5). Catalysed by carbamoyl-phosphate synthase large subunit: MYCMA_1556; carbamoyl-phosphate synthase small subunit: MYCMA_1557; phosphoribosylformylglycinamidine synthase subunit PurQ / glutaminase: MYCMA_0372.
L-Glutamate <=> D-Glutamate (R00260, EC 5.1.1.3). Catalysed by glutamate racemase: MYCMA_0805.
2-Oxoglutarate <=> L-Glutamate. 2 L-Glutamate + NADP+ <=> L-Glutamine + 2-Oxoglutarate + NADPH + H+ (R00114, EC 1.4.1.13). Catalysed by glutamate synthase (NADPH) large chain: MYCMA_0057, MYCMA_08975; glutamate synthase (NADPH) small chain: gltD.
L-Glutamate <=> (S)-1-Pyrroline-5-carboxylate. (S)-1-Pyrroline-5-carboxylate + NAD+ + 2 H2O <=> L-Glutamate + NADH + H+ (R00707, EC 1.2.1.88). Catalysed by 1-pyrroline-5-carboxylate dehydrogenase: MYCMA_0701.
2-Oxoglutarate <=> L-Glutamate. L-Glutamate + NAD+ + H2O <=> 2-Oxoglutarate + Ammonia + NADH + H+ (R00243, EC 1.4.1.2). Catalysed by glutamate dehydrogenase: MYCMA_0855.
L-erythro-4-Hydroxyglutamate <=> L-1-Pyrroline-3-hydroxy-5-carboxylate. L-1-Pyrroline-3-hydroxy-5-carboxylate + NAD+ + 2 H2O <=> L-erythro-4-Hydroxyglutamate + NADH + H+ (R04444, EC 1.2.1.88). Catalysed by 1-pyrroline-5-carboxylate dehydrogenase: MYCMA_0701.
L-erythro-4-Hydroxyglutamate <=> L-1-Pyrroline-3-hydroxy-5-carboxylate. L-1-Pyrroline-3-hydroxy-5-carboxylate + NADP+ + 2 H2O <=> L-erythro-4-Hydroxyglutamate + NADPH + H+ (R04445, EC 1.2.1.88). Catalysed by 1-pyrroline-5-carboxylate dehydrogenase: MYCMA_0701.
L-erythro-4-Hydroxyglutamate <=> L-4-Hydroxyglutamate semialdehyde. L-erythro-4-Hydroxyglutamate + NADH + H+ <=> L-4-Hydroxyglutamate semialdehyde + NAD+ + H2O (R05051, EC 1.2.1.88). Catalysed by 1-pyrroline-5-carboxylate dehydrogenase: MYCMA_0701.
Glyoxylate <=> Glycolate. Glycolate + Acceptor <=> Glyoxylate + Reduced acceptor (R00476, EC 1.1.99.14). Catalysed by glycolate dehydrogenase FAD-linked subunit: MYCMA_0743.
(S)-Lactate <=> Acetate. (S)-Lactate + Oxygen <=> Acetate + CO2 + H2O (R00319, EC 1.13.12.4). Catalysed by lactate 2-monooxygenase: MYCMA_1114.
Acetate <=> Acetyl adenylate. ATP + Acetate <=> Diphosphate + Acetyl adenylate (R00316, EC 6.2.1.1). Catalysed by acetyl-CoA synthetase: MYCMA_0219.
Acetyl adenylate <=> Acetyl-CoA. Acetyl adenylate + CoA <=> AMP + Acetyl-CoA (R00236, EC 6.2.1.1). Catalysed by acetyl-CoA synthetase: MYCMA_0219.
Acetaldehyde <=> Acetate. Acetaldehyde + NAD+ + H2O <=> Acetate + NADH + H+ (R00710, EC 1.2.1.3). Catalysed by aldehyde dehydrogenase (NAD+): MYCMA_0653, MYCMA_2484, MYCMA_2541.
Acetaldehyde <=> Acetate. Acetaldehyde + NADP+ + H2O <=> Acetate + NADPH + H+ (R00711, EC 1.2.1.-). Catalysed by aldehyde dehydrogenase: MYCMA_0515, MYCMA_1530.
(R)-Lactate <=> Methylglyoxal. (R)-Lactate <=> Methylglyoxal + H2O (R09796, EC 4.2.1.130). Catalysed by D-lactate dehydratase / protein deglycase: MYCMA_1003.
Pyruvate <=> L-Cysteine. L-Cysteine + H2O <=> Hydrogen sulfide + Pyruvate + Ammonia (R00782, EC 4.4.1.1). Catalysed by cystathionine gamma-lyase: MYCMA_1806.
L-Cystine <=> Thiocysteine. L-Cystine + H2O <=> Pyruvate + Ammonia + Thiocysteine (R02408, EC 4.4.1.1). Catalysed by cystathionine gamma-lyase: MYCMA_1806.
D-Alanine <=> D-Alanyl-D-alanine. ATP + 2 D-Alanine <=> ADP + Orthophosphate + D-Alanyl-D-alanine (R01150, EC 6.3.2.4). Catalysed by D-alanine-D-alanine ligase: MYCMA_1805.
Pyruvate <=> Mercaptopyruvate. Mercaptopyruvate + Thioredoxin <=> Hydrogen sulfide + Pyruvate + Thioredoxin disulfide (R03105, EC 2.8.1.2). Catalysed by thiosulfate/3-mercaptopyruvate sulfurtransferase: MYCMA_0042, MYCMA_0390, MYCMA_1999.
Pyruvate <=> Acetate. Pyruvate + Ubiquinone + H2O <=> Acetate + Ubiquinol + CO2 (R03145, EC 1.2.5.1). Catalysed by pyruvate dehydrogenase (quinone): MYCMA_0081.
L-Cysteine + [Enzyme]-cysteine <=> [Enzyme]-S-sulfanylcysteine. [Enzyme]-cysteine + L-Cysteine <=> [Enzyme]-S-sulfanylcysteine + L-Alanine (R07460, EC 2.8.1.7). Catalysed by cysteine desulfurase: MYCMA_1853, MYCMA_2576.
3-Sulfino-L-alanine <=> Hypotaurine. 3-Sulfino-L-alanine <=> Hypotaurine + CO2 (R02466, EC 4.1.1.15). Catalysed by glutamate decarboxylase: MYCMA_2055.
Taurine <=> L-Cysteate. L-Cysteate <=> Taurine + CO2 (R01682, EC 4.1.1.15). Catalysed by glutamate decarboxylase: MYCMA_2055.
Taurine <=> Sulfoacetaldehyde. Taurine + 2-Oxoglutarate <=> Sulfoacetaldehyde + L-Glutamate (R01684, EC 2.6.1.55). Catalysed by taurine---2-oxoglutarate transaminase: MYCMA_0928.
Phosphoenolpyruvate <=> Pyruvate. Nucleoside triphosphate + Pyruvate <=> NDP + Phosphoenolpyruvate (R02320, EC 2.7.1.40). Catalysed by pyruvate kinase: MYCMA_1429.
Phosphoenolpyruvate <=> Enolpyruvoyl-2-diphospho-5'-guanosine. Phosphoenolpyruvate + GTP <=> Enolpyruvoyl-2-diphospho-5'-guanosine + Diphosphate (R12646, EC 2.7.7.105). Catalysed by 2-phospho-L-lactate/phosphoenolpyruvate guanylyltransferase: MYCMA_1808.
Enolpyruvoyl-2-diphospho-5'-guanosine <=> Dehydro coenzyme F420-0. Enolpyruvoyl-2-diphospho-5'-guanosine + 7,8-Didemethyl-8-hydroxy-5-deazariboflavin <=> GMP + Dehydro coenzyme F420-0 (R12648, EC 2.7.8.28). Catalysed by LPPG:FO 2-phospho-L-lactate transferase: MYCMA_05825.
Dehydro coenzyme F420-0 <=> Coenzyme F420-0. Coenzyme F420-0 + FMN <=> Dehydro coenzyme F420-0 + Reduced FMN (R12720, EC 1.3.8.17). Catalysed by dehydro coenzyme F420 reductase / coenzyme F420-0:L-glutamate ligase / coenzyme F420-1:gamma-L-glutamate ligase: MYCMA_1979.
Oxaloacetate <=> L-Aspartate. L-Aspartate + H2O + Oxygen <=> Oxaloacetate + Ammonia + Hydrogen peroxide (R00357, EC 1.4.3.16). Catalysed by L-aspartate oxidase: MYCMA_1454.
2-Oxoglutarate <=> Succinyl-CoA. 2-Oxoglutarate + CoA + NAD+ <=> Succinyl-CoA + CO2 + NADH + H+ (R08549, EC 1.2.1.105). Catalysed by dihydrolipoyl dehydrogenase: MYCMA_2301; multifunctional 2-oxoglutarate metabolism enzyme: kgd.
D-Glutamate <=> D-Glutamine. D-Glutamine + H2O <=> D-Glutamate + Ammonia (R01579, EC 3.5.1.2). Catalysed by phosphoribosylformylglycinamidine synthase subunit PurQ / glutaminase: MYCMA_0372.
Lanosterol <=> 4,4-Dimethyl-5alpha-cholesta-8,14,24-trien-3beta-ol. Lanosterol + 6 Reduced ferredoxin + 6 H+ + 3 Oxygen <=> 4,4-Dimethyl-5alpha-cholesta-8,14,24-trien-3beta-ol + Formate + 6 Oxidized ferredoxin + 4 H2O (R12323, EC 1.14.15.36). Catalysed by sterol 14alpha-demethylase: MYCMA_0649.
2-Methylpropanoyl-CoA <=> 2-Methylprop-2-enoyl-CoA. 2-Methylpropanoyl-CoA + Acceptor <=> 2-Methylprop-2-enoyl-CoA + Reduced acceptor (R02661, EC 1.3.8.5, 1.3.8.7). Catalysed by acyl-CoA dehydrogenase: MYCMA_0138, MYCMA_0170, MYCMA_0573, MYCMA_05755, MYCMA_06100, MYCMA_0961, MYCMA_1921, MYCMA_2657; short-chain 2-methylacyl-CoA dehydrogenase: MYCMA_2510.
2-Methylprop-2-enoyl-CoA <=> (S)-3-Hydroxyisobutyryl-CoA. 2-Methylprop-2-enoyl-CoA + H2O <=> (S)-3-Hydroxyisobutyryl-CoA (R04224, EC 4.2.1.17). Catalysed by enoyl-CoA hydratase: MYCMA_0628, MYCMA_1496, MYCMA_1864; 3-hydroxyacyl-CoA dehydrogenase / enoyl-CoA hydratase / 3-hydroxybutyryl-CoA epimerase: MYCMA_0437.
(S)-3-Hydroxyisobutyrate <=> (S)-Methylmalonate semialdehyde. (S)-3-Hydroxyisobutyrate + NAD+ <=> (S)-Methylmalonate semialdehyde + NADH + H+ (R05066, EC 1.1.1.31). Catalysed by 3-hydroxyisobutyrate dehydrogenase: MYCMA_0629, MYCMA_2486.
(S)-Methylmalonate semialdehyde <=> Propanoyl-CoA. (S)-Methylmalonate semialdehyde + CoA + NAD+ <=> Propanoyl-CoA + CO2 + NADH + H+ (R00935, EC 1.2.1.27). Catalysed by malonate-semialdehyde dehydrogenase (acetylating) / methylmalonate-semialdehyde dehydrogenase: MYCMA_0632.
(S)-Methylmalonate semialdehyde <=> Methylmalonate. (S)-Methylmalonate semialdehyde + NAD+ + H2O <=> Methylmalonate + NADH + H+ (R03869, EC 1.2.1.3). Catalysed by aldehyde dehydrogenase (NAD+): MYCMA_0653, MYCMA_2484, MYCMA_2541.
(S)-Methylmalonate semialdehyde <=> L-3-Aminoisobutanoate. L-3-Aminoisobutanoate + 2-Oxoglutarate <=> (S)-Methylmalonate semialdehyde + L-Glutamate (R04188, EC 2.6.1.22). Catalysed by 4-aminobutyrate aminotransferase / (S)-3-amino-2-methylpropionate transaminase / 5-aminovalerate transaminase: MYCMA_0422, MYCMA_2340.
2-Methylpropanoyl-CoA <=> [Dihydrolipoyllysine-residue (2-methylpropanoyl)transferase] S-(2-methylpropanoyl)dihydrolipoyllysine. 2-Methylpropanoyl-CoA + Enzyme N6-(dihydrolipoyl)lysine <=> CoA + [Dihydrolipoyllysine-residue (2-methylpropanoyl)transferase] S-(2-methylpropanoyl)dihydrolipoyllysine (R02662, EC 2.3.1.168). Catalysed by 2-oxoisovalerate dehydrogenase E2 component (dihydrolipoyl transacylase): MYCMA_2660.
2-Phenylacetamide <=> Phenylacetic acid. 2-Phenylacetamide + H2O <=> Phenylacetic acid + Ammonia (R02540, EC 3.5.1.4). Catalysed by amidase: MYCMA_0384, MYCMA_0915, MYCMA_1155.
L-Phenylalanine <=> 2-Phenylacetamide. L-Phenylalanine + Oxygen <=> 2-Phenylacetamide + CO2 (R00698, EC 1.11.1.21). Catalysed by catalase-peroxidase: MYCMA_1343.
Mandelonitrile <=> Prunasin. Prunasin + H2O <=> Mandelonitrile + D-Glucose (R02558, EC 3.2.1.21). Catalysed by beta-glucosidase: MYCMA_1752.
Prunasin <=> Amygdalin. Prunasin + D-Glucose <=> Amygdalin + H2O (R02985, EC 3.2.1.21). Catalysed by beta-glucosidase: MYCMA_1752.
Quercetin <=> Isoquercitrin. Isoquercitrin + H2O <=> Quercetin + beta-D-Glucose (R13065, EC 3.2.1.21). Catalysed by beta-glucosidase: MYCMA_1752.
4-Coumaryl alcohol <=> p-Hydroxyphenyl lignin (R04007, EC 1.11.1.21). Catalysed by catalase-peroxidase: MYCMA_1343.
Coniferyl alcohol <=> Guaiacyl lignin (R02596, EC 1.11.1.21). Catalysed by catalase-peroxidase: MYCMA_1343.
Sinapyl alcohol <=> Syringyl lignin (R03919, EC 1.11.1.21). Catalysed by catalase-peroxidase: MYCMA_1343.
Itaconate <=> Itaconyl-CoA. ATP + Itaconate + CoA <=> ADP + Orthophosphate + Itaconyl-CoA (R02404, EC 6.2.1.5). Catalysed by succinyl-CoA synthetase alpha subunit: MYCMA_0561; succinyl-CoA synthetase beta subunit: MYCMA_0560.
D-Fructose 6-phosphate <=> D-Fructose 1,6-bisphosphate. Diphosphate + D-Fructose 6-phosphate <=> Orthophosphate + D-Fructose 1,6-bisphosphate (R00764, EC 2.7.1.90). Catalysed by ATP-dependent phosphofructokinase / diphosphate-dependent phosphofructokinase: MYCMA_1838.
GTP <=> GMP. GTP + H2O <=> GMP + Diphosphate (R00426, EC 3.6.1.9). Catalysed by nucleoside triphosphate diphosphatase: MYCMA_0615.
GTP <=> Guanosine 3'-diphosphate 5'-triphosphate. ATP + GTP <=> AMP + Guanosine 3'-diphosphate 5'-triphosphate (R00429, EC 2.7.6.5). Catalysed by GTP diphosphokinase / guanosine-3',5'-bis(diphosphate) 3'-diphosphatase: MYCMA_1589.
Guanosine 3'-diphosphate 5'-triphosphate <=> Guanosine 3',5'-bis(diphosphate). Guanosine 3'-diphosphate 5'-triphosphate + H2O <=> Guanosine 3',5'-bis(diphosphate) + Orthophosphate (R03409, EC 3.6.1.11, 3.6.1.40). Catalysed by exopolyphosphatase / guanosine-5'-triphosphate,3'-diphosphate pyrophosphatase: MYCMA_0621, MYCMA_2234.
Guanosine 3',5'-bis(diphosphate) <=> GDP. Guanosine 3',5'-bis(diphosphate) + H2O <=> GDP + Diphosphate (R00336, EC 3.1.7.2). Catalysed by GTP diphosphokinase / guanosine-3',5'-bis(diphosphate) 3'-diphosphatase: MYCMA_1589.
GDP <=> GTP. GTP + Pyruvate <=> GDP + Phosphoenolpyruvate (R00430, EC 2.7.1.40). Catalysed by pyruvate kinase: MYCMA_1429.
GTP <=> 3',5'-Cyclic GMP. GTP <=> 3',5'-Cyclic GMP + Diphosphate (R00434, EC 4.6.1.1). Catalysed by adenylate cyclase: MYCMA_0242, MYCMA_03015, MYCMA_2503.
Guanosine <=> Guanine. Guanosine + H2O <=> Guanine + D-Ribose (R01677, EC 3.2.2.1). Catalysed by purine nucleosidase: MYCMA_2039.
Guanine <=> GMP. GMP + Diphosphate <=> Guanine + 5-Phospho-alpha-D-ribose 1-diphosphate (R01229, EC 2.4.2.8). Catalysed by hypoxanthine phosphoribosyltransferase: MYCMA_0258.
Xanthosine <=> Xanthine. Xanthosine + H2O <=> Xanthine + D-Ribose (R02143, EC 3.2.2.1). Catalysed by purine nucleosidase: MYCMA_2039.
Xanthine <=> Xanthosine 5'-phosphate. Xanthosine 5'-phosphate + Diphosphate <=> Xanthine + 5-Phospho-alpha-D-ribose 1-diphosphate (R02142, EC 2.4.2.8). Catalysed by hypoxanthine phosphoribosyltransferase: MYCMA_0258.
Xanthosine <=> Xanthine. Xanthosine + Orthophosphate <=> Xanthine + alpha-D-Ribose 1-phosphate (R02297, EC 2.4.2.1). Catalysed by purine-nucleoside phosphorylase: MYCMA_2012.
dGTP <=> dGMP. dGTP + H2O <=> dGMP + Diphosphate (R01855, EC 3.6.1.-). Catalysed by XTP/dITP diphosphohydrolase: MYCMA_0808.
dGTP <=> Deoxyguanosine. dGTP + H2O <=> Deoxyguanosine + Triphosphate (R01856, EC 3.1.5.1). Catalysed by dGTPase: MYCMA_0932.
Deoxyguanosine <=> Guanine. Deoxyguanosine + Orthophosphate <=> Guanine + 2-Deoxy-D-ribose 1-phosphate (R01969, EC 2.4.2.1). Catalysed by purine-nucleoside phosphorylase: MYCMA_2012.
Dihydrofolate <=> Folate. Dihydrofolate + NAD+ <=> Folate + NADH + H+ (R02235, EC 1.5.1.3). Catalysed by dihydrofolate reductase: MYCMA_1695.
Folate <=> Tetrahydrofolate. Tetrahydrofolate + 2 NAD+ <=> Folate + 2 NADH + 2 H+ (R00937, EC 1.5.1.3). Catalysed by dihydrofolate reductase: MYCMA_1695.
Tetrahydrofolate <=> 10-Formyltetrahydrofolate. 10-Formyltetrahydrofolate + H2O <=> Formate + Tetrahydrofolate (R00944, EC 3.5.1.10). Catalysed by formyltetrahydrofolate deformylase: MYCMA_0689.
Folinic acid <=> 5,10-Methenyltetrahydrofolate. ATP + Folinic acid + H+ <=> ADP + Orthophosphate + 5,10-Methenyltetrahydrofolate (R02301, EC 6.3.3.2). Catalysed by 5-formyltetrahydrofolate cyclo-ligase: MYCMA_11660.
Tetrahydrofolate <=> 10-Formyltetrahydrofolate. L-Methionyl-tRNA + 10-Formyltetrahydrofolate <=> Tetrahydrofolate + N-Formylmethionyl-tRNA (R03940, EC 2.1.2.9). Catalysed by methionyl-tRNA formyltransferase: MYCMA_1545.
Tetrahydrofolate <=> 5,10-Methenyltetrahydrofolate. 5'-Phosphoribosylglycinamide + 5,10-Methenyltetrahydrofolate + H2O <=> 5'-Phosphoribosyl-N-formylglycinamide + Tetrahydrofolate (R04326, EC 2.1.2.2). Catalysed by phosphoribosylglycinamide formyltransferase 1: MYCMA_0565.
Folate <=> Tetrahydrofolate. Tetrahydrofolate + 2 NADP+ <=> Folate + 2 NADPH + 2 H+ (R00940, EC 1.5.1.3). Catalysed by dihydrofolate reductase: MYCMA_1695.
Dihydrofolate <=> Folate. Dihydrofolate + NADP+ <=> Folate + NADPH + H+ (R02236, EC 1.5.1.3). Catalysed by dihydrofolate reductase: MYCMA_1695.
L-Methionine <=> Methanethiol. O-Acetyl-L-homoserine + Methanethiol <=> L-Methionine + Acetate (R00651, EC 2.5.1.49). Catalysed by O-acetylhomoserine (thiol)-lyase: MYCMA_2027.
Thiosulfate <=> Sulfite. Thiosulfate + Cyanide ion <=> Sulfite + Thiocyanate (R01931, EC 2.8.1.1). Catalysed by thiosulfate/3-mercaptopyruvate sulfurtransferase: MYCMA_0042, MYCMA_0390, MYCMA_1999.
Adenylyl sulfate <=> P1,P4-Bis(5'-adenosyl)tetraphosphate. Adenylyl sulfate + ATP <=> Sulfate + P1,P4-Bis(5'-adenosyl)tetraphosphate (R01618, EC 2.7.7.53). Catalysed by ATP adenylyltransferase: MYCMA_1605.
AMP <=> Adenosine. ATP + Adenosine <=> ADP + AMP (R00185, EC 2.7.1.20). Catalysed by adenosine kinase: MYCMA_1024.
Adenosine <=> Adenine. Adenosine + H2O <=> Adenine + D-Ribose (R01245, EC 3.2.2.1). Catalysed by purine nucleosidase: MYCMA_2039.
Adenosine <=> Adenine. Adenosine + Orthophosphate <=> Adenine + alpha-D-Ribose 1-phosphate (R01561, EC 2.4.2.1). Catalysed by purine-nucleoside phosphorylase: MYCMA_2012; purine-nucleoside/S-methyl-5'-thioadenosine phosphorylase / adenosine deaminase: MYCMA_09780.
AMP <=> Adenine. AMP + Diphosphate <=> Adenine + 5-Phospho-alpha-D-ribose 1-diphosphate (R00190, EC 2.4.2.7). Catalysed by adenine phosphoribosyltransferase: MYCMA_1590.
P1,P4-Bis(5'-adenosyl)tetraphosphate <=> ADP. ADP + ATP <=> Orthophosphate + P1,P4-Bis(5'-adenosyl)tetraphosphate (R00126, EC 2.7.7.53). Catalysed by ATP adenylyltransferase: MYCMA_1605.
ATP <=> AMP. ATP + H2O <=> AMP + Diphosphate (R00087, EC 3.6.1.9). Catalysed by nucleoside triphosphate diphosphatase: MYCMA_0615.
ATP <=> 3',5'-Cyclic AMP. ATP <=> 3',5'-Cyclic AMP + Diphosphate (R00089, EC 4.6.1.1). Catalysed by adenylate cyclase: MYCMA_0242, MYCMA_03015, MYCMA_2503.
dATP <=> dADP. dATP + Pyruvate <=> dADP + Phosphoenolpyruvate (R01138, EC 2.7.1.40). Catalysed by pyruvate kinase: MYCMA_1429.
dADP <=> dAMP. ATP + dAMP <=> ADP + dADP (R01547, EC 2.7.4.3). Catalysed by adenylate kinase: MYCMA_2084.
Deoxyadenosine <=> Deoxyinosine. Deoxyadenosine + H2O <=> Deoxyinosine + Ammonia (R02556, EC 3.5.4.4). Catalysed by adenosine deaminase: MYCMA_2016.
Deoxyadenosine <=> Adenine. Deoxyadenosine + Orthophosphate <=> Adenine + 2-Deoxy-D-ribose 1-phosphate (R02557, EC 2.4.2.1). Catalysed by purine-nucleoside phosphorylase: MYCMA_2012.
Dimethyl sulfone <=> Methanesulfonic acid. Dimethyl sulfone + 2 Reduced FMN + 2 Oxygen <=> Methanesulfonic acid + Formaldehyde + 2 FMN + 2 H2O (R10203, EC 1.14.14.35). Catalysed by dimethylsulfone monooxygenase: MYCMA_0563.
Methanesulfonic acid <=> Sulfite. Methanesulfonic acid + Reduced FMN + Oxygen <=> FMN + Sulfite + H2O + Formaldehyde (R10206, EC 1.14.14.34, 1.14.14.5). Catalysed by alkanesulfonate monooxygenase: MYCMA_09480.
Cob(I)yrinate a,c diamide <=> Adenosyl cobyrinate a,c diamide. Cob(I)yrinate a,c diamide + ATP <=> Adenosyl cobyrinate a,c diamide + Triphosphate (R05220, EC 2.5.1.17). Catalysed by cob(I)alamin adenosyltransferase: MYCMA_0781; cob(I)alamin adenosyltransferase: MYCMA_1732.
1-(5'-Phosphoribosyl)-5-amino-4-imidazolecarboxamide <=> 5-Amino-4-imidazolecarboxyamide. 1-(5'-Phosphoribosyl)-5-amino-4-imidazolecarboxamide + Diphosphate <=> 5-Amino-4-imidazolecarboxyamide + 5-Phospho-alpha-D-ribose 1-diphosphate (R04378, EC 2.4.2.7). Catalysed by adenine phosphoribosyltransferase: MYCMA_1590.
Inosine <=> Hypoxanthine. Inosine + H2O <=> Hypoxanthine + D-Ribose (R01770, EC 3.2.2.1). Catalysed by purine nucleosidase: MYCMA_2039.
Hypoxanthine <=> Deoxyinosine. Deoxyinosine + Orthophosphate <=> Hypoxanthine + 2-Deoxy-D-ribose 1-phosphate (R02748, EC 2.4.2.1). Catalysed by purine-nucleoside phosphorylase: MYCMA_2012.
IMP <=> Hypoxanthine. IMP + Diphosphate <=> Hypoxanthine + 5-Phospho-alpha-D-ribose 1-diphosphate (R01132, EC 2.4.2.8). Catalysed by hypoxanthine phosphoribosyltransferase: MYCMA_0258.
IMP <=> GMP. IMP + Ammonia + NADP+ <=> GMP + NADPH + H+ (R01134, EC 1.7.1.7). Catalysed by GMP reductase: MYCMA_1311.
Dimethylallyl diphosphate <=> tRNA containing 6-isopentenyladenosine. Dimethylallyl diphosphate + tRNA adenine <=> Diphosphate + tRNA containing 6-isopentenyladenosine (R01122, EC 2.5.1.75). Catalysed by tRNA dimethylallyltransferase: MYCMA_1677.
